Fructose and mannose metabolism in an organism or community that the file does not name
Subsystem of R. opacus model A (LBLQMM/RhodococcusGSM), a genome-scale metabolic model of an organism or community that the file does not name. It holds 3 reactions and 4 genes.
The model file names no subsystems; reactions are grouped by the subsystem or pathway that their identifiers have in BiGG, VMH, KEGG or MetaCyc, so a group may be only a fragment of its pathway.

- D-Fructose 1-phosphate <=> Dihydroxyacetone phosphate + D-Glyceraldehyde in the cytosol. D Fructose 1 phosphate D glyceraldehyde 3 phosphate lyase (EC 4.1.2.13), encoded by WP_025432019.1.
- GTP + H+ + D-Mannose 1-phosphate => GDP-D-mannose + Diphosphate in the cytosol. Mannose 1 phosphate guanylyltransferase (EC 2.7.7.13), encoded by WP_005240024.1.
- NAD+ + D-Sorbitol => D-Fructose + H+ + NADH in the cytosol. D sorbitol dehydrogenase  D fructose producing (EC 1.1.1.14, 1.1.1.15), encoded by WP_005243321.1 or WP_005250843.1.

Genes: WP_025432019.1, WP_005240024.1, WP_005243321.1, WP_005250843.1